Campylobacter_jejuni_subsp._jejuni_NCTC_11168_SEED_model (yw595/SEED): Pyruvate metabolism I: anaplerotic reactions, PEP
Organism: Campylobacter jejuni subsp. jejuni NCTC 11168 = ATCC 700819
4 reactions and 5 genes.

reaction | equation | compartment | EC | gene rule | PMID
(S)-Malate:NADP+ oxidoreductase(oxaloacetate-decarboxylating) | NADP + L-Malate → NADPH + CO2 + Pyruvate | cytosol | 1.1.1.39 | peg.1211 | -
ATP:pyruvate O2-phosphotransferase | ATP + Pyruvate ⇌ ADP + Phosphoenolpyruvate | cytosol | 2.7.1.40 | peg.360 | -
Pyruvate:carbon-dioxide ligase (ADP-forming) | ATP + Pyruvate + H2CO3 ⇌ ADP + Phosphate + Oxaloacetate + H+ | cytosol | 6.4.1.1 | (peg.863) or (peg.965) | -
ATP:oxaloacetate carboxy-lyase (transphosphorylating) | ATP + Oxaloacetate + H+ → ADP + CO2 + Phosphoenolpyruvate | cytosol | 4.1.1.49 | peg.862 | -

Genes: peg.1211, peg.360, peg.863, peg.965, peg.862